Alternate Carbon Metabolism in an organism or community that the file does not name
Subsystem of NP_bin_53_pep (JianfengLiu1/Biohydrogen_GEMs_iMeta), a genome-scale metabolic model of an organism or community that the file does not name. It holds 34 reactions and 22 genes.
The model file names no subsystems; reactions are grouped by the subsystem or pathway that their identifiers have in BiGG, VMH, KEGG or MetaCyc, so a group may be only a fragment of its pathway.

1. 1,3-propanediol dehydrogenase (13PPDH2)
   3-Hydroxypropanal + H+ + NADPH <-> 1,3-Propanediol + NADP+  (cytosol)
   Genes: NP_bin_53_GM000801

2. Alcohol dehydrogenase (methanol) (ALCD1), EC 1.1.1.244
   Methanol + NAD+ <-> Formaldehyde + H+ + NADH  (cytosol)
   Genes: NP_bin_53_GM000881
   Rhea 19401, 19402; KEGG R00605; MetaNetX MNXR95708

3. Aldehyde dehydrogenase (propanal, NADP) (ALDD3y)
   H2O + NADP+ + Propanal -> 2 H+ + NADPH + Propionate (n-C3:0)  (cytosol)
   Genes: NP_bin_53_GM000801
   MetaNetX MNXR95754

4. Propionate kinase (PPAKr), EC 2.7.2.15
   ADP + Propanoyl phosphate <-> ATP + Propionate (n-C3:0)  (cytosol)
   Genes: NP_bin_53_GM001681
   MetaNetX MNXR95897

5. Hydroxypyruvate reductase (NADH) (HPYRRx), EC 1.1.1.26, 1.1.1.29, 1.1.1.81
   H+ + Hydroxypyruvate + NADH -> (R)-Glycerate + NAD+  (cytosol)
   Genes: NP_bin_53_GM000847
   Rhea 17905, 17906; KEGG R01388; MetaNetX MNXR100325

6. Lactaldehyde dehydrogenase (LCADi), EC 1.2.1.22
   H2O + L-Lactaldehyde + NAD+ -> 2 H+ + L-Lactate + NADH  (cytosol)
   Genes: NP_bin_53_GM000483
   Rhea 14277, 14278; KEGG R01446; MetaNetX MNXR101018

7. Maltodextrin glucosidase (maltoheptaose) (MLTG5), EC 3.2.1.20
   H2O + Maltoheptaose -> D-Glucose + Maltohexaose  (cytosol)
   Genes: NP_bin_53_GM001592
   MetaNetX MNXR101623

8. Maltodextrin glucosidase (maltohexaose) (MLTG4), EC 3.2.1.20
   H2O + Maltohexaose -> D-Glucose + Maltopentaose  (cytosol)
   Genes: NP_bin_53_GM001592
   MetaNetX MNXR101622

9. Maltodextrin glucosidase (maltopentaose) (MLTG3), EC 3.2.1.20, 3.2.1.74
   H2O + Maltopentaose -> D-Glucose + Maltotetraose  (cytosol)
   Genes: NP_bin_53_GM001592
   MetaNetX MNXR101621

10. Maltodextrin glucosidase (maltotetraose) (MLTG2)
   H2O + Maltotetraose -> D-Glucose + Maltotriose  (cytosol)
   Genes: NP_bin_53_GM001592
   MetaNetX MNXR101620

11. Maltodextrin glucosidase (maltotriose) (MLTG1), EC 3.2.1.20
   H2O + Maltotriose -> D-Glucose + Maltose  (cytosol)
   Genes: NP_bin_53_GM001592
   MetaNetX MNXR101619

12. Maltose trehalose isomerase (MTI), EC 5.4.99.16
   Trehalose <-> Maltose  (cytosol)
   Genes: NP_bin_53_GM001255
   Rhea 15145, 15146; KEGG R01557, R06218; MetaNetX MNXR101757

13. Maltodextrin phosphorylase (maltoheptaose) (MLTP3), EC 2.4.1.1
   Maltoheptaose + Phosphate <-> D-Glucose 1-phosphate + Maltohexaose  (cytosol)
   MetaNetX MNXR101634

14. Phosphoglucomutase (PGMT), EC 5.4.2.2, 5.4.2.5, 5.4.2.8
   D-Glucose 1-phosphate <-> D-Glucose 6-phosphate  (cytosol)
   Genes: NP_bin_53_GM000037
   KEGG R08639; MetaNetX MNXR102548

15. UDPglucose--hexose-1-phosphate uridylyltransferase (UGLT), EC 2.7.7.12
   Alpha-D-Galactose 1-phosphate + UDPglucose <-> D-Glucose 1-phosphate + UDPgalactose  (cytosol)
   Rhea 13989, 13990; KEGG R00955; MetaNetX MNXR143436

16. UDPglucose 4-epimerase (UDPG4E), EC 5.1.3.2
   UDPglucose <-> UDPgalactose  (cytosol)
   Genes: NP_bin_53_GM001481 or NP_bin_53_GM001974
   Rhea 22168, 22169; KEGG R00291; MetaNetX MNXR143428

17. Methylmalonyl-CoA mutase (MMM)
   Succinyl-CoA -> (S)-Methylmalonyl-CoA  (cytosol)
   Genes: NP_bin_53_GM000422
   MetaNetX MNXR101660

18. Methylmalonyl-CoA decarboxylase (MMCD), EC 4.1.1.41, 4.1.1.9
   H+ + (S)-Methylmalonyl-CoA -> CO2 + Propanoyl-CoA  (cytosol)
   Rhea 21396, 21397; KEGG R00923; MetaNetX MNXR101656

19. Phosphate acetyltransferase (PTA2), EC 2.3.1.222, 2.3.1.8
   Phosphate + Propanoyl-CoA -> CoA + Propanoyl phosphate  (cytosol)
   Genes: NP_bin_53_GM000887
   Rhea 28046, 28047; KEGG R00921; MetaNetX MNXR102416

20. Methylmalonyl-CoA epimerase (MME), EC 5.1.99.1
   (R)-Methylmalonyl-CoA <-> (S)-Methylmalonyl-CoA  (cytosol)
   Genes: NP_bin_53_GM001403
   Rhea 20553, 20554; KEGG R02765; MetaNetX MNXR101657

21. Methylmalonyl-CoA mutase (MMM2), EC 5.4.99.2
   Succinyl-CoA -> (R)-Methylmalonyl-CoA  (cytosol)
   Genes: NP_bin_53_GM000422
   Rhea 22888, 22889; KEGG R00833; MetaNetX MNXR101661

22. Phosphofructokinase (PFK_2), EC 2.7.1.11, 2.7.1.144, 2.7.1.56
   ATP + D-Tagatose 6-phosphate -> ADP + H+ + D-Tagatose 1,6-biphosphate  (cytosol)
   Genes: NP_bin_53_GM001618
   Rhea 12420, 12421; KEGG R03236; MetaNetX MNXR102509

23. Tagatose-bisphosphate aldolase (TGBPA), EC 4.1.2.40
   D-Tagatose 1,6-biphosphate <-> Dihydroxyacetone phosphate + Glyceraldehyde 3-phosphate  (cytosol)
   Rhea 22948, 22949; KEGG R01069; MetaNetX MNXR104798

24. Alkaline phosphatase (ALKP), EC 3.1.3.1, 3.1.3.2
   Dihydroxyacetone phosphate + H2O -> Dihydroxyacetone + Phosphate  (cytosol)
   Genes: NP_bin_53_GM001123
   Rhea 51728, 51729; KEGG R01010; MetaNetX MNXR95764

25. Phosphomannomutase (PMANM), EC 5.4.2.8
   D-Mannose 1-phosphate <-> D-Mannose 6-phosphate  (cytosol)
   Genes: NP_bin_53_GM000037 or NP_bin_53_GM001630 or NP_bin_53_GM002048
   Rhea 11140, 11141; KEGG R01818; MetaNetX MNXR101729

26. Mannose-6-phosphate isomerase (MAN6PI), EC 5.3.1.8
   D-Mannose 6-phosphate <-> D-Fructose 6-phosphate  (cytosol)
   Genes: NP_bin_53_GM000657
   KEGG R01819; MetaNetX MNXR101382

27. Phosphopentomutase (PPM), EC 5.4.2.2, 5.4.2.7
   Alpha-D-Ribose 1-phosphate <-> Alpha-D-Ribose 5-phosphate  (cytosol)
   Genes: NP_bin_53_GM000037
   MetaNetX MNXR103115

28. Phosphopentomutase 2 (deoxyribose) (PPM2), EC 5.4.2.7
   2-Deoxy-D-ribose 1-phosphate <-> 2-Deoxy-D-ribose 5-phosphate  (cytosol)
   Rhea 25205, 25206; KEGG R02749; MetaNetX MNXR103116

29. Deoxyribose-phosphate aldolase (DRPA), EC 4.1.2.4
   2-Deoxy-D-ribose 5-phosphate -> Acetaldehyde + Glyceraldehyde 3-phosphate  (cytosol)
   Genes: NP_bin_53_GM001937
   Rhea 12821, 12822; KEGG R01066; MetaNetX MNXR97787

30. Aldehyde dehydrogenase (acetaldehyde, NAD) (ALDD2x), EC 1.2.1.3, 1.2.1.5
   Acetaldehyde + H2O + NAD+ -> Acetate + 2 H+ + NADH  (cytosol)
   Genes: NP_bin_53_GM000483
   Rhea 25294, 25295; KEGG R00710; MetaNetX MNXR95749

31. Aldehyde dehydrogenase (acetaldehyde, NADP) (ALDD2y), EC 1.2.1.-, 1.2.1.4, 1.2.1.5
   Acetaldehyde + H2O + NADP+ -> Acetate + 2 H+ + NADPH  (cytosol)
   Genes: NP_bin_53_GM000801 or NP_bin_53_GM001796
   Rhea 25298, 25299; KEGG R00711; MetaNetX MNXR95750

32. Acyl-CoA dehydrogenase (pentanoyl-CoA) (VCOAD)
   FAD + Pentanoyl-CoA <-> FADH2 + Pent-2-enoyl-CoA  (cytosol)
   Genes: NP_bin_53_GM000389
   Rhea 43456, 43457; MetaNetX MNXR105196

33. Glycerol-3-phosphatase (G3PT), EC 3.1.3.2, 3.1.3.21
   Glycerol 3-phosphate + H2O -> Glycerol + Phosphate  (cytosol)
   KEGG R00841; MetaNetX MNXR99894

34. Glycerol kinase (GLYK), EC 2.7.1.30
   ATP + Glycerol -> ADP + Glycerol 3-phosphate + H+  (cytosol)
   Genes: NP_bin_53_GM000784
   Rhea 21644, 21645; KEGG R00847; MetaNetX MNXR100348